One subsystem of Pseudomonas_GM17_pacbio.gbk_genome_proteins_newids (pranjan77/syncom_tests), a genome-scale metabolic model of an organism or community that the file does not name: 3 reactions.
The model file names no subsystems; reactions are grouped by the subsystem or pathway that their identifiers have in BiGG, VMH, KEGG or MetaCyc, so a group may be only a fragment of its pathway.

1. MYCTR
   2 Mycothiol (reduced) + Nicotinamide adenine dinucleotide phosphate ⇌ H+ + Mycothiol (oxidized - dimer) + Nicotinamide adenine dinucleotide phosphate - reduced  (cytosol)

2. MYCTR2
   Oxidized glutathione + 2 Mycothiol (reduced) → 2 Reduced glutathione + Mycothiol (oxidized - dimer)  (cytosol)

3. MNXR84814
   6 Reduced ferredoxin + 8 H+ + Sulfite → 6 Oxidized ferredoxin + 3 H2O + Hydrogen sulfide  (cytosol)

Subsystem: Redox Metabolism